One subsystem of sboModelWorkspacePreProteins (franciscozorrilla/Chalmers-iGEM2018), a genome-scale metabolic model of an organism or community that the file does not name: 18 reactions and 12 genes.

- acetaldehyde + H2O + NADP(+) → acetate + 2 H+ + NADPH in the cytoplasm. aldehyde dehydrogenase (acetaldehyde, NADP) (EC 1.2.1.4), encoded by KQC40567.1 or KQC40810.1 or KQC41919.1 or KQC41920.1 or KQC44387.1. Reaction included by getModelFromHomology
- acetaldehyde + H2O + NAD → acetate + 2 H+ + NADH in the mitochondrion. aldehyde dehydrogenase (acetylaldehyde, NAD) (EC 1.2.1.5), encoded by KQC40567.1 or KQC40810.1 or KQC41919.1 or KQC41920.1 or KQC44387.1. Reaction included by getModelFromHomology
- acetaldehyde + H2O + NADP(+) → acetate + 2 H+ + NADPH in the mitochondrion. aldehyde dehydrogenase (acetylaldehyde, NADP) (EC 1.2.1.5), encoded by KQC40567.1 or KQC40810.1 or KQC41919.1 or KQC41920.1 or KQC44387.1. Reaction included by getModelFromHomology
- H2O + indol-3-ylacetaldehyde + NAD → 2 H+ + indole-3-acetate + NADH in the mitochondrion. aldehyde dehydrogenase (indole-3-acetaldehyde, NAD) (EC 1.2.1.5), encoded by KQC40567.1 or KQC40810.1 or KQC41919.1 or KQC41920.1 or KQC44387.1. Reaction included by getModelFromHomology
- H2O + indol-3-ylacetaldehyde + NADP(+) → 2 H+ + indole-3-acetate + NADPH in the cytoplasm. aldehyde dehydrogenase (indole-3-acetaldehyde, NADP) (EC 1.2.1.4), encoded by KQC40567.1 or KQC40810.1 or KQC41919.1 or KQC41920.1 or KQC44387.1. Reaction included by getModelFromHomology
- H2O + indol-3-ylacetaldehyde + NADP(+) → 2 H+ + indole-3-acetate + NADPH in the mitochondrion. aldehyde dehydrogenase (indole-3-acetaldehyde, NADP) (EC 1.2.1.5), encoded by KQC40567.1 or KQC40810.1 or KQC41919.1 or KQC41920.1 or KQC44387.1. Reaction included by getModelFromHomology
- H2O + NAD + phenylacetaldehyde → 2 H+ + NADH + phenylacetic acid in the cytoplasm. aldehyde dehydrogenase (phenylacetaldehyde, NAD) (EC 1.2.1.3), encoded by KQC40567.1 or KQC40810.1 or KQC41919.1 or KQC41920.1 or KQC44387.1. Reaction included by getModelFromHomology
- 4-aminobutanal + H2O + NAD → gamma-aminobutyrate + 2 H+ + NADH in the mitochondrion. Aminobutyraldehyde dehydrogenase (EC 1.2.1.5), encoded by KQC40567.1 or KQC40810.1 or KQC41919.1 or KQC41920.1 or KQC44387.1. Reaction included by getModelFromHomology
- H2O + N(1)-acetylspermine + oxygen → 3-aminopropanal + hydrogen peroxide + N(1)-acetylspermidine in the cytoplasm. poylamine oxidase (EC 1.5.3.17), encoded by KQC41785.1. Reaction included by getModelFromHomology
- 3-aminopropanal + H2O + NAD → beta-alanine + 2 H+ + NADH in the cytoplasm. aldehyde dehydrogenase (3-aminopropanal, NAD) (EC 1.2.1.3), encoded by KQC40567.1 or KQC40810.1 or KQC41864.1 or KQC41919.1 or KQC41920.1 or KQC44387.1. Reaction included by getModelFromHomology
- (R)-pantoate + ATP + beta-alanine → (R)-pantothenate + AMP + diphosphate + H+ in the cytoplasm. pantothenate synthase (EC 6.3.2.1), encoded by KQC43340.1. Reaction included by getModelFromHomology
- H2O + N(1)-acetylspermidine + oxygen → 3-aminopropanal + hydrogen peroxide + N-acetylputrescine in the cytoplasm. polyamine oxidase (EC 1.5.3.17), encoded by KQC41785.1. Reaction included by getModelFromHomology
- putrescine + S-adenosylmethioninamine → 5'-S-methyl-5'-thioadenosine + H+ + spermidine in the cytoplasm. spermidine synthase (EC 2.5.1.16), encoded by KQC40678.1 or KQC42265.1. Reaction included by getModelFromHomology
- S-adenosylmethioninamine + spermidine → 5'-S-methyl-5'-thioadenosine + H+ + spermine in the cytoplasm. spermine synthase (EC 2.5.1.22), encoded by KQC40678.1 or KQC42265.1. Reaction included by getModelFromHomology
- H2O + oxygen + spermine → 3-aminopropanal + hydrogen peroxide + spermidine in the cytoplasm. poylamine oxidase (EC 1.5.3.17), encoded by KQC41785.1. Reaction included by getModelFromHomology
- acetaldehyde + H2O + NAD → acetate + H+ + NADH in the cytoplasm. acetaldehyde dehydrogenase (EC 1.2.1.3), encoded by KQC40567.1 or KQC40810.1 or KQC41864.1 or KQC41919.1 or KQC41920.1 or KQC44387.1. Reaction included by getModelFromHomology
- 2-oxoglutarate + gamma-aminobutyrate → L-glutamate + succinic semialdehyde in the cytoplasm. 4-aminobutyrate transaminase (EC 2.6.1.19), encoded by KQC43862.1. Reaction included by getModelFromHomology
- H+ + L-glutamate → CO2 + gamma-aminobutyrate in the cytoplasm. glutamate decarboxylase (EC 4.1.1.15), encoded by KQC41998.1. Reaction included by getModelFromHomology

Subsystem: beta-Alanine metabolism